# Inositol phosphate metabolism - Agrobacterium vitis VAR03-1
KEGG pathway avf00562
Organism: Agrobacterium vitis VAR03-1 (Prokaryotes > Bacteria > Alphaproteobacteria > Agrobacterium)
Projected from a reference pathway through KEGG orthologs, so not all of it need apply to this organism.
Only part of this genome's gene assignments is listed here.
Class: Metabolism > Carbohydrate metabolism

## Reactions
- 1D-myo-Inositol 3-phosphate => myo-Inositol. 1D-myo-Inositol 3-phosphate + H2O <=> myo-Inositol + Orthophosphate (R01187, EC 3.1.3.25). Catalysed by myo-inositol-1(or 4)-monophosphatase: RvVAR031_10110, suhB (RvVAR031_29870), suhB (RvVAR031_42510).
- 1-Phosphatidyl-D-myo-inositol => Inositol 1-phosphate. 1-Phosphatidyl-D-myo-inositol + H2O <=> Inositol 1-phosphate + 1,2-Diacyl-sn-glycerol (R03332, EC 3.1.4.3). Catalysed by phospholipase C: RvVAR031_30810.
- Inositol 1-phosphate => myo-Inositol. Inositol 1-phosphate + H2O <=> myo-Inositol + Orthophosphate (R01185, EC 3.1.3.25). Catalysed by myo-inositol-1(or 4)-monophosphatase: RvVAR031_10110, suhB.
- myo-Inositol <=> 2,4,6/3,5-Pentahydroxycyclohexanone. myo-Inositol + NAD+ <=> 2,4,6/3,5-Pentahydroxycyclohexanone + NADH + H+ (R01183, EC 1.1.1.18). Catalysed by myo-inositol 2-dehydrogenase / D-chiro-inositol 1-dehydrogenase: idhA (RvVAR031_04370).
- 2,4,6/3,5-Pentahydroxycyclohexanone <=> 3D-3,5/4-Trihydroxycyclohexane-1,2-dione. 2,4,6/3,5-Pentahydroxycyclohexanone <=> 3D-3,5/4-Trihydroxycyclohexane-1,2-dione + H2O (R02782, EC 4.2.1.44). Catalysed by inosose dehydratase: iolE (RvVAR031_04410), RvVAR031_pl02580.
- 3D-3,5/4-Trihydroxycyclohexane-1,2-dione => 5-Deoxy-D-glucuronate. 3D-3,5/4-Trihydroxycyclohexane-1,2-dione + H2O <=> 5-Deoxy-D-glucuronate (R08603, EC 3.7.1.22). Catalysed by 3D-(3,5/4)-trihydroxycyclohexane-1,2-dione acylhydrolase (decyclizing): iolD (RvVAR031_04400).
- 5-Deoxy-D-glucuronate <=> 2-Deoxy-5-keto-D-gluconic acid (R08503, EC 5.3.1.30). Catalysed by 5-deoxy-glucuronate isomerase: iolB (RvVAR031_04430).
- 2-Deoxy-5-keto-D-gluconic acid => 2-Deoxy-5-keto-D-gluconic acid 6-phosphate. 2-Deoxy-5-keto-D-gluconic acid + ATP <=> 2-Deoxy-5-keto-D-gluconic acid 6-phosphate + ADP (R05661, EC 2.7.1.92). Catalysed by 5-dehydro-2-deoxygluconokinase: iolC (RvVAR031_04390).
- 3-Oxopropanoate => Acetyl-CoA. 3-Oxopropanoate + CoA + NAD+ <=> Acetyl-CoA + CO2 + NADH + H+ (R00705, EC 1.2.1.18, 1.2.1.27). Catalysed by malonate-semialdehyde dehydrogenase (acetylating) / methylmalonate-semialdehyde dehydrogenase: iolA (RvVAR031_09850).
- 3-Oxopropanoate => Acetyl-CoA. 3-Oxopropanoate + CoA + NADP+ <=> Acetyl-CoA + CO2 + NADPH + H+ (R00706, EC 1.2.1.18). Catalysed by malonate-semialdehyde dehydrogenase (acetylating) / methylmalonate-semialdehyde dehydrogenase: iolA.
- Glycerone phosphate => D-Glyceraldehyde 3-phosphate. D-Glyceraldehyde 3-phosphate <=> Glycerone phosphate (R01015, EC 5.3.1.1). Catalysed by triosephosphate isomerase (TIM): tpiA (RvVAR031_19710).
- myo-Inositol 4-phosphate => myo-Inositol. myo-Inositol 4-phosphate + H2O <=> myo-Inositol + Orthophosphate (R01186, EC 3.1.3.25). Catalysed by myo-inositol-1(or 4)-monophosphatase: RvVAR031_10110, suhB.
- Phytic acid => Inositol 1,2,3,5,6-pentakisphosphate. Phytic acid + H2O <=> Inositol 1,2,3,5,6-pentakisphosphate + Orthophosphate (R03372, EC 3.1.3.26). Catalysed by 4-phytase / acid phosphatase: RvVAR031_08550.
- 1D-chiro-Inositol <=> 1-Keto-D-chiro-inositol. 1D-chiro-Inositol + NAD+ <=> 1-Keto-D-chiro-inositol + NADH + H+ (R09951, EC 1.1.1.369). Catalysed by myo-inositol 2-dehydrogenase / D-chiro-inositol 1-dehydrogenase: idhA.
